Pathway: Cobalamin transport and metabolism - Klebsiella pneumoniae KCTC 2242
KEGG pathway kpo04980
Organism: Klebsiella pneumoniae KCTC 2242 (Prokaryotes > Bacteria > Enterobacteria > Klebsiella)
The steps and any description are KEGG's general ones. This genome's genes are matched to them by orthology.
Only part of this genome's gene assignments is listed here.
Class: Organismal Systems > Digestive system

[Interactions and regulation (reference wiring, genes placed by orthology)]
- KPN2242_20550 [MMAB] activates Cob(II)alamin by binding.

[Genes]
- metH (KPN2242_00035): B12-dependent methionine synthase [K00548; EC 2.1.1.13]
- KPN2242_20550: hypothetical protein [K00798; EC 2.5.1.17]
